filtered-Reactions.tbl (DriesClose/Validation-PaRMMoSaHN): TCA cycle IV (2-oxoglutarate decarboxylase)
Organism: an organism or community that the file does not name
17 reactions and 3 genes.

1. alpha-ketoglutarate decarboxylase, EC 4.1.1.71
   CO2 + Succinatesemialdehyde-thiamindiphosphateanion → H+ + TPP + 2-Oxoglutarate  (cytosol)
   Genes: KDHFCO_09460

2. 2-Oxoglutarate carboxy-lyase, EC 4.1.1.71
   H+ + 2-Oxoglutarate → CO2 + 4-Oxobutanoate  (cytosol)
   Genes: KDHFCO_09460

3. menaquinone biosynthesis protein-related, EC 4.1.1.71
   H+ + 2-Oxoglutarate + Isochorismate → CO2 + Pyruvate + SHCHC  (cytosol)
   Genes: KDHFCO_09460

4. citrate hydroxymutase, EC 4.2.1.3, 4.2.1.4
   Citrate ⇌ Isocitrate  (cytosol)
   Genes: KDHFCO_03380

5. Isocitrate:NADP+ oxidoreductase (decarboxylating), EC 1.1.1.42
   NADP + Isocitrate → CO2 + 2-Oxoglutarate + NADPH  (cytosol)
   Genes: KDHFCO_03385

6. Isocitrate:NADP+ oxidoreductase (decarboxylating), EC 1.1.1.42
   NADP + Isocitrate ⇌ H+ + NADPH + Oxalosuccinate  (cytosol)
   Genes: KDHFCO_03385

7. oxalosuccinate carboxy-lyase (2-oxoglutarate-forming), EC 1.1.1.42
   H+ + Oxalosuccinate → CO2 + 2-Oxoglutarate  (cytosol)
   Genes: KDHFCO_03385

8. Isocitrate:NADP+ oxidoreductase, EC 1.1.1.42
   NADP + D-threo-Isocitric acid ⇌ H+ + NADPH + Oxalosuccinate  (cytosol)
   Genes: KDHFCO_03385

9. Isocitrate:NADP+ oxidoreductase, EC 1.1.1.42
   NADP + D-erythro-Isocitric acid ⇌ H+ + NADPH + Oxalosuccinate  (cytosol)
   Genes: KDHFCO_03385

10. isocitrate hydro-lyase (cis-aconitate-forming), EC 4.2.1.3, 4.2.1.4
   Isocitrate ⇌ H2O + cis-Aconitate  (cytosol)
   Genes: KDHFCO_03380

11. citrate hydro-lyase (cis-aconitate-forming), EC 4.2.1.3, 4.2.1.4
   Citrate ⇌ H2O + cis-Aconitate  (cytosol)
   Genes: KDHFCO_03380

12. isocitrate hydro-lyase (cis-aconitate-forming), EC 4.2.1.3, 4.2.1.4
   D-threo-Isocitric acid ⇌ H2O + cis-Aconitate  (cytosol)
   Genes: KDHFCO_03380

13. isocitrate hydro-lyase (cis-aconitate-forming), EC 4.2.1.3, 4.2.1.4
   D-erythro-Isocitric acid ⇌ H2O + cis-Aconitate  (cytosol)
   Genes: KDHFCO_03380

14. citrate hydroxymutase, EC 4.2.1.3, 4.2.1.4
   Citrate ⇌ D-threo-Isocitric acid  (cytosol)
   Genes: KDHFCO_03380

15. Isocitrate:NADP+ oxidoreductase (decarboxylating), EC 1.1.1.42
   NADP + D-threo-Isocitric acid → CO2 + 2-Oxoglutarate + NADPH  (cytosol)
   Genes: KDHFCO_03385

16. citrate hydroxymutase, EC 4.2.1.3, 4.2.1.4
   Citrate ⇌ D-erythro-Isocitric acid  (cytosol)
   Genes: KDHFCO_03380

17. Isocitrate:NADP+ oxidoreductase (decarboxylating), EC 1.1.1.42
   NADP + D-erythro-Isocitric acid → CO2 + 2-Oxoglutarate + NADPH  (cytosol)
   Genes: KDHFCO_03385